BY (cumbof/muODE): L-threonine biosynthesis
Organism: an organism or community that the file does not name
3 reactions and 1 gene.

reaction | equation | compartment | EC | gene rule | PMID
ATP:L-homoserine O-phosphotransferase | ATP + L-Homoserine → H+ + ADP + O-Phospho-L-homoserine | cytosol | 2.7.1.39 | - | -
O-phospho-L-homoserine phosphate-lyase (adding water;L-threonine-forming) | H2O + O-Phospho-L-homoserine ⇌ Phosphate + L-Threonine | cytosol | 4.2.3.1 | CM170637_1_1907 | -
O-Phospho-4-hydroxy-L-threonine phospho-lyase (adding water) | H2O + 4-(Phosphonooxy)-threonine ⇌ Phosphate + 4-Hydroxy-L-threonine | cytosol | 4.2.3.1 | CM170637_1_1907 | -